One subsystem of Path2Models BMID000000142069, a genome-scale metabolic model of Mycobacterium indicus pranii MTCC 9506: 12 reactions and 15 genes.
The model assigns no subsystems; reactions are grouped by the KEGG pathway of their KEGG reaction, so a group may be only a fragment of its pathway. Arrows are two-way because the pipeline did not curate directions.

reaction | equation | compartment | EC | gene rule | PMID
CDP-diacylglycerol:L-serine 3-phosphatidyltransferase | H(+) + CMP + 3-sn-phosphatidyl-L-serine <=> a CDP-diacylglycerol + L-serine | intracellular | 2.7.8.8 | MIP_06987 | -
CTP:phosphatidate cytidyltransferase | H(+) + diphosphate(3-) + a CDP-diacylglycerol <=> H(+) + a 1,2-diacylglycerol-3-phosphate + CTP(3-) | intracellular | 2.7.7.41 | MIP_05383 | -
acyl-CoA:1-acyl-sn-glycerol-3-phosphate 2-O-acyltransferase | a 1,2-diacylglycerol-3-phosphate + CoA <=> 1-acyl-sn-glycerol 3-phosphate + acyl-CoA | intracellular | 2.3.1.51 | MIP_03195 | -
acyl-CoA:sn-glycerol-3-phosphate 1-O-acyltransferase | CoA + 1-acyl-sn-glycerol 3-phosphate <=> acyl-CoA + sn-glycerol 3-phosphate(2-) | intracellular | 2.3.1.15 | MIP_02470 or MIP_04528 | -
sn-Glycero-3-phosphoethanolamine glycerophosphohydrolase | H2O + sn-glycero-3-phosphoethanolamine zwitterion <=> H(+) + ethanolamine + sn-glycerol 3-phosphate(2-) | intracellular | 3.1.4.2, 3.1.4.46 | MIP_00488 or MIP_00918 | -
L-1-phosphatidylethanolamine:L-serine phosphatidyltransferase | ethanolamine + 3-sn-phosphatidyl-L-serine <=> sn-glycero-3-phosphoethanolamine zwitterion + L-serine | intracellular | 2.7.8.29 | MIP_06986 | -
Phsophatidyl-L-serine carboxy-lyase | H(+) + 3-sn-phosphatidyl-L-serine <=> CO(2) + sn-glycero-3-phosphoethanolamine zwitterion | intracellular | 4.1.1.65 | MIP_06986 | -
sn-Glycerol-3-phosphate:NAD+ 2-oxidoreductase | H(+) + NADH(2-) + glycerone phosphate <=> sn-glycerol 3-phosphate(2-) + NAD(+) | intracellular | 1.1.1.261, 1.1.1.8, 1.1.1.94 | MIP_05520 or MIP_06777 | -
sn-Glycerol-3-phosphate:NADP+ 2-oxidoreductase | H(+) + NADPH + glycerone phosphate <=> NADP(+) + sn-glycerol 3-phosphate(2-) | intracellular | 1.1.1.261, 1.1.1.94 | MIP_05520 or MIP_06777 | -
sn-Glycerol-3-phosphate:(acceptor) 2-oxidoreductase | H(+) + sn-glycerol 3-phosphate(2-) + FAD <=> H(+) + FADH2 + glycerone phosphate | intracellular | 1.1.5.3, 1.1.99.5 | MIP_03071 or MIP_06242 | -
sn-Glycero-3-phosphocholine glycerophosphohydrolase | H2O + L-alpha-glycerophosphocholine <=> H(+) + sn-glycerol 3-phosphate(2-) + choline | intracellular | 3.1.4.2, 3.1.4.46 | MIP_00488 or MIP_00918 | -
CDP-diacylglycerol:sn-glycerol-3-phosphate 3-phosphatidyltransferase | H(+) + CMP + 3-(3-sn-phosphatidyl)-sn-glycerol 1-phosphate <=> a CDP-diacylglycerol + sn-glycerol 3-phosphate(2-) | intracellular | 2.7.8.5 | MIP_03912 or MIP_05003 or MIP_05216 | -

Genes: MIP_06987, MIP_03195, MIP_02470, MIP_04528, MIP_00488, MIP_00918, MIP_05520, MIP_06777, MIP_03071, MIP_06242, MIP_05383, MIP_06986, MIP_03912, MIP_05003, MIP_05216

Subsystem: Glycerophospholipid metabolism